Pathway: Carbon metabolism - Marichromatium purpuratum
KEGG pathway mpur01200
Organism: Marichromatium purpuratum (Prokaryotes > Bacteria > other Gammaproteobacteria > Marichromatium)
Projected from a reference pathway through KEGG orthologs, so not all of it need apply to this organism.
Only part of this genome's gene assignments is listed here.
Class: Pathway map

Reductive pentose phosphate cycle (Calvin cycle) (module M00165, complete in this genome)
1. CO2 + D-Ribulose 1,5-bisphosphate => 3-Phospho-D-glycerate. D-Ribulose 1,5-bisphosphate + CO2 + H2O <=> 2 3-Phospho-D-glycerate (R00024, EC 4.1.1.39). Catalysed by ribulose-bisphosphate carboxylase large chain: MARPU_13215, rbcL (MARPU_13580), rbcL (MARPU_15435); ribulose-bisphosphate carboxylase small chain: MARPU_13585, MARPU_15430, MARPU_15440.
2. 3-Phospho-D-glycerate <=> 3-Phospho-D-glyceroyl phosphate. ATP + 3-Phospho-D-glycerate <=> ADP + 3-Phospho-D-glyceroyl phosphate (R01512, EC 2.7.2.3). Catalysed by phosphoglycerate kinase: MARPU_13530.
3. 3-Phospho-D-glyceroyl phosphate <=> D-Glyceraldehyde 3-phosphate. D-Glyceraldehyde 3-phosphate + Orthophosphate + NAD+ <=> 3-Phospho-D-glyceroyl phosphate + NADH + H+ (R01061, EC 1.2.1.12). Catalysed by glyceraldehyde 3-phosphate dehydrogenase (phosphorylating): MARPU_13535.
4. D-Glyceraldehyde 3-phosphate <=> Glycerone phosphate (R01015, EC 5.3.1.1). Catalysed by triosephosphate isomerase (TIM): MARPU_04350.
5. D-Glyceraldehyde 3-phosphate + Glycerone phosphate <=> D-Fructose 1,6-bisphosphate. D-Fructose 1,6-bisphosphate <=> Glycerone phosphate + D-Glyceraldehyde 3-phosphate (R01068, EC 4.1.2.13). Catalysed by fructose-bisphosphate aldolase, class II: MARPU_13520.
6. D-Fructose 1,6-bisphosphate => D-Fructose 6-phosphate. D-Fructose 1,6-bisphosphate + H2O <=> D-Fructose 6-phosphate + Orthophosphate (R00762, EC 3.1.3.11). Catalysed by fructose-1,6-bisphosphatase I: MARPU_02205.
7. D-Fructose 6-phosphate + D-Glyceraldehyde 3-phosphate <=> D-Erythrose 4-phosphate + D-Xylulose 5-phosphate (R01067, EC 2.2.1.1). Catalysed by transketolase: MARPU_02930, MARPU_02935, MARPU_13540.
8. D-Erythrose 4-phosphate + Glycerone phosphate => Sedoheptulose 1,7-bisphosphate. Sedoheptulose 1,7-bisphosphate <=> Glycerone phosphate + D-Erythrose 4-phosphate (R01829, EC 4.1.2.13). Catalysed by fructose-bisphosphate aldolase, class II: MARPU_13520.
9. From the product of step 7: D-Erythrose 4-phosphate + D-Fructose 6-phosphate <=> Sedoheptulose 7-phosphate + D-Glyceraldehyde 3-phosphate. Sedoheptulose 7-phosphate + D-Glyceraldehyde 3-phosphate <=> D-Erythrose 4-phosphate + D-Fructose 6-phosphate (R08575, EC 2.2.1.2). Catalysed by transaldolase: MARPU_12310.
10. From the product of step 8: Sedoheptulose 1,7-bisphosphate => Sedoheptulose 7-phosphate. Reaction R01845.
11. Sedoheptulose 7-phosphate + D-Glyceraldehyde 3-phosphate <=> D-Ribose 5-phosphate + D-Xylulose 5-phosphate (R01641, EC 2.2.1.1). Catalysed by transketolase: MARPU_02930, MARPU_02935, MARPU_13540.
12. D-Ribose 5-phosphate <=> D-Ribulose 5-phosphate (R01056, EC 5.3.1.6). Catalysed by ribose 5-phosphate isomerase A: MARPU_01940.
13. From the product of step 11: D-Xylulose 5-phosphate <=> D-Ribulose 5-phosphate. D-Ribulose 5-phosphate <=> D-Xylulose 5-phosphate (R01529, EC 5.1.3.1). Catalysed by ribulose-phosphate 3-epimerase: MARPU_01600.
14. D-Ribulose 5-phosphate => D-Ribulose 1,5-bisphosphate. ATP + D-Ribulose 5-phosphate <=> ADP + D-Ribulose 1,5-bisphosphate (R01523, EC 2.7.1.19). Catalysed by phosphoribulokinase: MARPU_15005.

Pentose phosphate pathway (Pentose phosphate cycle) (module M00004, complete in this genome)
1. beta-D-Glucose 6-phosphate => D-Glucono-1,5-lactone 6-phosphate. beta-D-Glucose 6-phosphate + NADP+ <=> D-Glucono-1,5-lactone 6-phosphate + NADPH + H+ (R02736, EC 1.1.1.363, 1.1.1.49). Catalysed by glucose-6-phosphate 1-dehydrogenase: MARPU_08500, MARPU_15085. Alternatively: beta-D-Glucose 6-phosphate + NAD+ <=> D-Glucono-1,5-lactone 6-phosphate + NADH + H+ (R10907, EC 1.1.1.363). Catalysed by glucose-6-phosphate 1-dehydrogenase: MARPU_08500, MARPU_15085.
2. D-Glucono-1,5-lactone 6-phosphate => 6-Phospho-D-gluconate. D-Glucono-1,5-lactone 6-phosphate + H2O <=> 6-Phospho-D-gluconate (R02035, EC 3.1.1.31). Catalysed by 6-phosphogluconolactonase: MARPU_07235.
3. 6-Phospho-D-gluconate => D-Ribulose 5-phosphate. 6-Phospho-D-gluconate + NADP+ <=> D-Ribulose 5-phosphate + CO2 + NADPH + H+ (R01528, EC 1.1.1.44). Catalysed by 6-phosphogluconate dehydrogenase: MARPU_08495. Alternatively: 6-Phospho-D-gluconate + NAD+ <=> D-Ribulose 5-phosphate + CO2 + NADH + H+ (R10221, EC 1.1.1.343). Catalysed by 6-phosphogluconate dehydrogenase: MARPU_08495.
4. D-Ribulose 5-phosphate <=> D-Xylulose 5-phosphate. Reaction R01529 (MARPU_01600), as in step 13 of module M00165.
5. From the product of step 3: D-Ribulose 5-phosphate <=> D-Ribose 5-phosphate. Reaction R01056 (MARPU_01940), as in step 12 of module M00165.
6. D-Ribose 5-phosphate + D-Xylulose 5-phosphate <=> Sedoheptulose 7-phosphate + D-Glyceraldehyde 3-phosphate. Reaction R01641 (MARPU_02930, MARPU_02935, MARPU_13540), as in step 11 of module M00165.
7. Sedoheptulose 7-phosphate + D-Glyceraldehyde 3-phosphate <=> D-Erythrose 4-phosphate + D-Fructose 6-phosphate. Reaction R08575 (MARPU_12310), as in step 9 of module M00165.
8. D-Erythrose 4-phosphate + D-Xylulose 5-phosphate <=> D-Fructose 6-phosphate + D-Glyceraldehyde 3-phosphate. Reaction R01067 (MARPU_02930, MARPU_02935, MARPU_13540), as in step 7 of module M00165.
9. D-Fructose 6-phosphate <=> alpha-D-Glucose 6-phosphate. alpha-D-Glucose 6-phosphate <=> D-Fructose 6-phosphate (R13199, EC 5.3.1.9). Catalysed by glucose-6-phosphate isomerase: MARPU_15070.
10. alpha-D-Glucose 6-phosphate <=> beta-D-Glucose 6-phosphate (R02739, EC 5.3.1.9). Catalysed by glucose-6-phosphate isomerase: MARPU_15070.

Glycolysis (Embden-Meyerhof pathway), glucose => pyruvate (module M00001, complete in this genome)
1. alpha-D-Glucose => alpha-D-Glucose 6-phosphate. ATP + alpha-D-Glucose <=> ADP + alpha-D-Glucose 6-phosphate (R01786, EC 2.7.1.2). Catalysed by glucokinase: MARPU_02430.
2. alpha-D-Glucose 6-phosphate <=> D-Fructose 6-phosphate. Reaction R13199 (MARPU_15070), as in step 9 of module M00004.
3. D-Fructose 6-phosphate => D-Fructose 1,6-bisphosphate. ATP + D-Fructose 6-phosphate <=> ADP + D-Fructose 1,6-bisphosphate (R00756, EC 2.7.1.11). Catalysed by ATP-dependent phosphofructokinase / diphosphate-dependent phosphofructokinase: MARPU_01895.
4. D-Fructose 1,6-bisphosphate <=> Glycerone phosphate + D-Glyceraldehyde 3-phosphate. Reaction R01068 (MARPU_13520), as in step 5 of module M00165.
5. Glycerone phosphate <=> D-Glyceraldehyde 3-phosphate. Reaction R01015 (MARPU_04350), as in step 4 of module M00165.
6. D-Glyceraldehyde 3-phosphate <=> 3-Phospho-D-glyceroyl phosphate. Reaction R01061 (MARPU_13535), as in step 3 of module M00165.
7. 3-Phospho-D-glyceroyl phosphate <=> 3-Phospho-D-glycerate. Reaction R01512 (MARPU_13530), as in step 2 of module M00165.
8. 3-Phospho-D-glycerate <=> 2-Phospho-D-glycerate. 2-Phospho-D-glycerate <=> 3-Phospho-D-glycerate (R01518, EC 5.4.2.12). Catalysed by 2,3-bisphosphoglycerate-independent phosphoglycerate mutase: MARPU_11665.
9. 2-Phospho-D-glycerate <=> Phosphoenolpyruvate. 2-Phospho-D-glycerate <=> Phosphoenolpyruvate + H2O (R00658, EC 4.2.1.11). Catalysed by enolase 1/2/3: eno (MARPU_02640).
10. Phosphoenolpyruvate => Pyruvate. ATP + Pyruvate <=> ADP + Phosphoenolpyruvate (R00200, EC 2.7.1.40). Catalysed by pyruvate kinase: MARPU_13525.

Citrate cycle (TCA cycle, Krebs cycle) (module M00009, complete in this genome)
1. Acetyl-CoA + Oxaloacetate <=> Citrate. Citrate + CoA <=> Acetyl-CoA + H2O + Oxaloacetate (R00351, EC 2.3.3.1, 2.3.3.5). Catalysed by citrate synthase: gltA (MARPU_12415), gltA (MARPU_15670); 2-methylcitrate synthase: MARPU_01245.
2. Citrate => Isocitrate. Citrate <=> cis-Aconitate + H2O (R01325, EC 4.2.1.3). Catalysed by aconitate hydratase: MARPU_11625. Then: Isocitrate <=> cis-Aconitate + H2O (R01900, EC 4.2.1.3). Catalysed by aconitate hydratase: MARPU_11625. Alternatively: Citrate <=> Isocitrate (R01324, EC 4.2.1.3). Catalysed by aconitate hydratase: MARPU_11625.
3. Isocitrate => 2-Oxoglutarate. Isocitrate + NADP+ <=> Oxalosuccinate + NADPH + H+ (R01899, EC 1.1.1.42). Catalysed by isocitrate dehydrogenase: MARPU_11610. Then: Oxalosuccinate <=> 2-Oxoglutarate + CO2 (R00268, EC 1.1.1.42). Catalysed by isocitrate dehydrogenase: MARPU_11610. Alternatively: Isocitrate + NADP+ <=> 2-Oxoglutarate + CO2 + NADPH + H+ (R00267, EC 1.1.1.42). Catalysed by isocitrate dehydrogenase: MARPU_11610.
4. 2-Oxoglutarate + Enzyme N6-(lipoyl)lysine => [Dihydrolipoyllysine-residue succinyltransferase] S-succinyldihydrolipoyllysine. 2-Oxoglutarate + Thiamin diphosphate <=> 3-Carboxy-1-hydroxypropyl-ThPP + CO2 (R00621, EC 1.2.4.2). Catalysed by 2-oxoglutarate dehydrogenase E1 component: MARPU_12605. Then: 3-Carboxy-1-hydroxypropyl-ThPP + Enzyme N6-(lipoyl)lysine <=> [Dihydrolipoyllysine-residue succinyltransferase] S-succinyldihydrolipoyllysine + Thiamin diphosphate (R03316, EC 1.2.4.2). Catalysed by 2-oxoglutarate dehydrogenase E1 component: MARPU_12605. Alternatively: 2-Oxoglutarate + Enzyme N6-(lipoyl)lysine <=> [Dihydrolipoyllysine-residue succinyltransferase] S-succinyldihydrolipoyllysine + CO2 (R01700, EC 1.2.4.2). Catalysed by 2-oxoglutarate dehydrogenase E1 component: MARPU_12605.
5. [Dihydrolipoyllysine-residue succinyltransferase] S-succinyldihydrolipoyllysine => Succinyl-CoA + Enzyme N6-(dihydrolipoyl)lysine. Succinyl-CoA + Enzyme N6-(dihydrolipoyl)lysine <=> CoA + [Dihydrolipoyllysine-residue succinyltransferase] S-succinyldihydrolipoyllysine (R02570, EC 2.3.1.61). Catalysed by 2-oxoglutarate dehydrogenase E2 component (dihydrolipoamide succinyltransferase): MARPU_12610.
6. Enzyme N6-(dihydrolipoyl)lysine => Enzyme N6-(lipoyl)lysine. Enzyme N6-(dihydrolipoyl)lysine + NAD+ <=> Enzyme N6-(lipoyl)lysine + NADH + H+ (R07618, EC 1.8.1.4). Catalysed by dihydrolipoyl dehydrogenase: MARPU_06545.
- Alternative to steps 4-5: 2-Oxoglutarate <=> Succinyl-CoA. 2 Reduced ferredoxin + Succinyl-CoA + CO2 + 2 H+ <=> 2 Oxidized ferredoxin + 2-Oxoglutarate + CoA (R01197, EC 1.2.7.11, 1.2.7.3). Catalysed by 2-oxoglutarate/2-oxoacid ferredoxin oxidoreductase subunit alpha: MARPU_13675; 2-oxoglutarate/2-oxoacid ferredoxin oxidoreductase subunit beta: MARPU_13670.
7. Succinyl-CoA <=> Succinate. ATP + Succinate + CoA <=> ADP + Orthophosphate + Succinyl-CoA (R00405, EC 6.2.1.5). Catalysed by succinyl-CoA synthetase alpha subunit: MARPU_10390; succinyl-CoA synthetase beta subunit: sucC (MARPU_10395).
8. Succinate <=> Fumarate. Quinone + Succinate <=> Hydroquinone + Fumarate (R02164, EC 1.3.5.1). Catalysed by succinate dehydrogenase flavoprotein subunit: sdhA (MARPU_00745), sdhA (MARPU_02475); succinate dehydrogenase iron-sulfur subunit: sdhB (MARPU_00740), sdhB (MARPU_02480); succinate dehydrogenase cytochrome b subunit: MARPU_02465; succinate dehydrogenase membrane anchor subunit: MARPU_02470.
9. Fumarate <=> (S)-Malate. (S)-Malate <=> Fumarate + H2O (R01082, EC 4.2.1.2). Catalysed by fumarate hydratase, class I: MARPU_05510.
10. (S)-Malate <=> Oxaloacetate. (S)-Malate + NAD+ <=> Oxaloacetate + NADH + H+ (R00342, EC 1.1.1.37). Catalysed by malate dehydrogenase: MARPU_15675.

Glyoxylate cycle (module M00012, complete in this genome)
1. Acetyl-CoA + Oxaloacetate <=> Citrate. Reaction R00351 (gltA, MARPU_01245), as in step 1 of module M00009.
2. Citrate => cis-Aconitate. Reaction R01325 (MARPU_11625), as in step 2 of module M00009.
3. cis-Aconitate => Isocitrate. Reaction R01900 (MARPU_11625), as in step 2 of module M00009.
4. Isocitrate => Glyoxylate. Isocitrate <=> Succinate + Glyoxylate (R00479, EC 4.1.3.1). Catalysed by isocitrate/methylisocitrate lyase: MARPU_03230.
5. Acetyl-CoA + Glyoxylate <=> (S)-Malate. (S)-Malate + CoA <=> Acetyl-CoA + H2O + Glyoxylate (R00472, EC 2.3.3.9). Catalysed by malate synthase: MARPU_12235.
6. (S)-Malate <=> Oxaloacetate. Reaction R00342 (MARPU_15675), as in step 10 of module M00009.

Glycine cleavage system (module M00621, complete in this genome)
1. Glycine + Lipoylprotein <=> [Protein]-S8-aminomethyldihydrolipoyllysine + CO2 (R03425, EC 1.4.4.2). Catalysed by glycine cleavage system P protein (glycine dehydrogenase) subunit 1: MARPU_00865; glycine cleavage system P protein (glycine dehydrogenase) subunit 2: MARPU_00855.
2. [Protein]-S8-aminomethyldihydrolipoyllysine + Tetrahydrofolate <=> Dihydrolipoylprotein + 5,10-Methylenetetrahydrofolate + Ammonia (R04125, EC 2.1.2.10). Catalysed by glycine cleavage system T protein (aminomethyltransferase): gcvT (MARPU_00875).
3. Dihydrolipoylprotein => Lipoylprotein. Dihydrolipoylprotein + NAD+ <=> Lipoylprotein + NADH + H+ (R03815, EC 1.8.1.4). Catalysed by dihydrolipoyl dehydrogenase: MARPU_06545.
4. From the substrate of step 2: Glycine + Tetrahydrofolate => Ammonia + 5,10-Methylenetetrahydrofolate. Glycine + Tetrahydrofolate + NAD+ <=> 5,10-Methylenetetrahydrofolate + Ammonia + CO2 + NADH + H+ (R01221, EC 1.4.1.27). Catalysed by glycine cleavage system P protein (glycine dehydrogenase) subunit 1: MARPU_00865; glycine cleavage system P protein (glycine dehydrogenase) subunit 2: MARPU_00855; dihydrolipoyl dehydrogenase: MARPU_06545; glycine cleavage system T protein (aminomethyltransferase): gcvT; glycine cleavage system H protein: MARPU_00870.

Serine biosynthesis, glycerate-3P => serine (module M00020, complete in this genome)
1. 3-Phospho-D-glycerate => 3-Phosphonooxypyruvate. 3-Phospho-D-glycerate + NAD+ <=> 3-Phosphonooxypyruvate + NADH + H+ (R01513, EC 1.1.1.95). Catalysed by D-3-phosphoglycerate dehydrogenase / 2-oxoglutarate reductase: MARPU_04645.
2. 3-Phosphonooxypyruvate => O-Phospho-L-serine. O-Phospho-L-serine + 2-Oxoglutarate <=> 3-Phosphonooxypyruvate + L-Glutamate (R04173, EC 2.6.1.52). Catalysed by phosphoserine aminotransferase: MARPU_04640.
3. O-Phospho-L-serine => L-Serine. O-Phospho-L-serine + H2O <=> L-Serine + Orthophosphate (R00582, EC 3.1.3.3). Catalysed by phosphoserine phosphatase: MARPU_03210.

Pyruvate oxidation, pyruvate => acetyl-CoA (module M00307, complete in this genome)
1. Pyruvate + Thiamin diphosphate => 2-(alpha-Hydroxyethyl)thiamine diphosphate. Pyruvate + Thiamin diphosphate <=> 2-(alpha-Hydroxyethyl)thiamine diphosphate + CO2 (R00014, EC 1.2.4.1). Catalysed by pyruvate dehydrogenase E1 component: aceE (MARPU_06555).
2. 2-(alpha-Hydroxyethyl)thiamine diphosphate + Enzyme N6-(lipoyl)lysine <=> [Dihydrolipoyllysine-residue acetyltransferase] S-acetyldihydrolipoyllysine + Thiamin diphosphate (R03270, EC 1.2.4.1). Catalysed by pyruvate dehydrogenase E1 component: aceE.
3. [Dihydrolipoyllysine-residue acetyltransferase] S-acetyldihydrolipoyllysine => Acetyl-CoA + Enzyme N6-(dihydrolipoyl)lysine. Acetyl-CoA + Enzyme N6-(dihydrolipoyl)lysine <=> CoA + [Dihydrolipoyllysine-residue acetyltransferase] S-acetyldihydrolipoyllysine (R02569, EC 2.3.1.12). Catalysed by pyruvate dehydrogenase E2 component (dihydrolipoyllysine-residue acetyltransferase): MARPU_06550.
- Alternative to steps 1-3: Pyruvate => Acetyl-CoA. Pyruvate + CoA + NAD+ <=> Acetyl-CoA + CO2 + NADH + H+ (R00209, EC 1.2.1.104). Catalysed by pyruvate dehydrogenase E1 component: aceE; dihydrolipoyl dehydrogenase: MARPU_06545; pyruvate dehydrogenase E2 component (dihydrolipoyllysine-residue acetyltransferase): MARPU_06550. Alternatively: 2 Reduced ferredoxin + Acetyl-CoA + CO2 + 2 H+ <=> 2 Oxidized ferredoxin + Pyruvate + CoA (R01196, EC 1.2.7.1, 1.2.7.11). Catalysed by 2-oxoglutarate/2-oxoacid ferredoxin oxidoreductase subunit alpha: MARPU_13675; 2-oxoglutarate/2-oxoacid ferredoxin oxidoreductase subunit beta: MARPU_13670; pyruvate-ferredoxin/flavodoxin oxidoreductase: MARPU_05490, MARPU_10735. Alternatively: Pyruvate + CoA + Oxidized flavodoxin <=> Acetyl-CoA + CO2 + Reduced flavodoxin (R10866, EC 1.2.8.1). Catalysed by pyruvate-ferredoxin/flavodoxin oxidoreductase: MARPU_05490, MARPU_10735.
4. Enzyme N6-(dihydrolipoyl)lysine => Enzyme N6-(lipoyl)lysine. Reaction R07618 (MARPU_06545), as in step 6 of module M00009.

Phosphate acetyltransferase-acetate kinase pathway, acetyl-CoA => acetate (module M00579, complete in this genome)
1. Acetyl-CoA <=> Acetyl phosphate. Acetyl-CoA + Orthophosphate <=> CoA + Acetyl phosphate (R00230, EC 2.3.1.8). Catalysed by phosphate acetyltransferase: MARPU_01865.
2. Acetyl phosphate <=> Acetate. ATP + Acetate <=> ADP + Acetyl phosphate (R00315, EC 2.7.2.1). Catalysed by acetate kinase: MARPU_01870.

CAM (Crassulacean acid metabolism), light (module M00169, complete in this genome)
1. (S)-Malate <=> Pyruvate + CO2. (S)-Malate + NADP+ <=> Pyruvate + CO2 + NADPH + H+ (R00216, EC 1.1.1.40). Catalysed by malate dehydrogenase (oxaloacetate-decarboxylating)(NADP+): MARPU_03150, MARPU_15680.
2. Pyruvate => Phosphoenolpyruvate. ATP + Pyruvate + Orthophosphate <=> AMP + Phosphoenolpyruvate + Diphosphate (R00206, EC 2.7.9.1). Catalysed by pyruvate, orthophosphate dikinase: MARPU_10435.

Reductive citrate cycle (Arnon-Buchanan cycle) (module M00173, partly present)
1. Acetyl-CoA <=> Pyruvate. Reaction R01196 (MARPU_13675, MARPU_13670, MARPU_05490, MARPU_10735), as in the alternative to steps 1-3 of module M00307. Alternatively: Reaction R10866 (MARPU_05490, MARPU_10735), as in the alternative to steps 1-3 of module M00307.
2. Pyruvate => Phosphoenolpyruvate. ATP + Pyruvate + H2O <=> AMP + Phosphoenolpyruvate + Orthophosphate (R00199, EC 2.7.9.2). Catalysed by pyruvate, water dikinase: MARPU_06535. Alternatively: Reaction R00206 (MARPU_10435), as in step 2 of module M00169.
3. Phosphoenolpyruvate => Oxaloacetate. Orthophosphate + Oxaloacetate <=> H2O + Phosphoenolpyruvate + CO2 (R00345, EC 4.1.1.31). Catalysed by phosphoenolpyruvate carboxylase: MARPU_07305.
- Alternative to steps 2-3: Pyruvate => Oxaloacetate. ATP + Pyruvate + HCO3- <=> ADP + Orthophosphate + Oxaloacetate (R00344, EC 6.4.1.1). Catalysed by pyruvate carboxylase subunit A: MARPU_11485; pyruvate carboxylase subunit B: MARPU_11480.
4. Oxaloacetate <=> (S)-Malate. Reaction R00342 (MARPU_15675), as in step 10 of module M00009.
5. (S)-Malate <=> Fumarate. Reaction R01082 (MARPU_05510), as in step 9 of module M00009.
6. Fumarate <=> Succinate. Reaction R02164 (sdhA, sdhB, MARPU_02465, MARPU_02470), as in step 8 of module M00009.
7. Succinate <=> Succinyl-CoA. Reaction R00405 (MARPU_10390, sucC), as in step 7 of module M00009.
8. Succinyl-CoA <=> 2-Oxoglutarate. Reaction R01197 (MARPU_13675, MARPU_13670), as in the alternative to steps 4-5 of module M00009.
9. 2-Oxoglutarate <=> Isocitrate. Reaction R00267 (MARPU_11610), as in step 3 of module M00009.
10. Isocitrate => cis-Aconitate. Reaction R01900 (MARPU_11625), as in step 2 of module M00009.
11. cis-Aconitate => Citrate. Reaction R01325 (MARPU_11625), as in step 2 of module M00009.
12. Citrate => (3S)-Citryl-CoA. Reaction R01322.
13. (3S)-Citryl-CoA => Oxaloacetate + Acetyl-CoA. Reaction R00354.

Formaldehyde assimilation, serine pathway (module M00346, partly present)
1. Glycine => L-Serine. 5,10-Methylenetetrahydrofolate + Glycine + H2O <=> Tetrahydrofolate + L-Serine (R00945, EC 2.1.2.1). Catalysed by glycine hydroxymethyltransferase: glyA (MARPU_05015), MARPU_10150.
2. L-Serine => Hydroxypyruvate. L-Serine + Glyoxylate <=> Hydroxypyruvate + Glycine (R00588, EC 2.6.1.45). Catalysed by alanine-glyoxylate transaminase / serine-glyoxylate transaminase / serine-pyruvate transaminase: MARPU_11885.
3. Hydroxypyruvate => D-Glycerate. D-Glycerate + NAD+ <=> Hydroxypyruvate + NADH + H+ (R01388, EC 1.1.1.29). Catalysed by glycerate dehydrogenase: MARPU_05880.
4. D-Glycerate => 2-Phospho-D-glycerate. D-Glycerate + ATP <=> 2-Phospho-D-glycerate + ADP (R08572, EC 2.7.1.165). Catalysed by glycerate 2-kinase: MARPU_02980.
5. 2-Phospho-D-glycerate <=> Phosphoenolpyruvate. Reaction R00658 (eno), as in step 9 of module M00001.
6. Phosphoenolpyruvate => Oxaloacetate. Reaction R00345 (MARPU_07305), as in step 3 of module M00173.
7. Oxaloacetate <=> (S)-Malate. Reaction R00342 (MARPU_15675), as in step 10 of module M00009.
8. (S)-Malate => L-Malyl-CoA. Reaction R01256.
9. L-Malyl-CoA <=> Glyoxylate. Reaction R00473.
10. Glyoxylate => Glycine. Reaction R00588 (MARPU_11885), as in step 2 of module M00346.

Further reactions
- Acetyl-CoA => Malonyl-CoA. ATP + Acetyl-CoA + HCO3- <=> ADP + Orthophosphate + Malonyl-CoA (R00742, EC 6.4.1.2). Catalysed by acetyl-CoA carboxylase, biotin carboxylase subunit: MARPU_01090; acetyl-CoA carboxylase carboxyl transferase subunit alpha: MARPU_13485; acetyl-CoA carboxylase carboxyl transferase subunit beta: MARPU_06770; acetyl-CoA carboxylase biotin carboxyl carrier protein: MARPU_01095.
- Acetoacetyl-CoA <=> Acetyl-CoA. 2 Acetyl-CoA <=> CoA + Acetoacetyl-CoA (R00238, EC 2.3.1.9). Catalysed by acetyl-CoA C-acetyltransferase: MARPU_01375.
- Acetoacetyl-CoA <=> (R)-3-Hydroxybutanoyl-CoA. (R)-3-Hydroxybutanoyl-CoA + NADP+ <=> Acetoacetyl-CoA + NADPH + H+ (R01977, EC 1.1.1.36). Catalysed by acetoacetyl-CoA reductase: MARPU_01390.
- D-Ribulose 1,5-bisphosphate => 2-Phosphoglycolate + 3-Phospho-D-glycerate. D-Ribulose 1,5-bisphosphate + Oxygen <=> 3-Phospho-D-glycerate + 2-Phosphoglycolate (R03140, EC 4.1.1.39). Catalysed by ribulose-bisphosphate carboxylase large chain: MARPU_13215, rbcL; ribulose-bisphosphate carboxylase small chain: MARPU_13585, MARPU_15430, MARPU_15440.
- Glyoxylate + L-Glutamate => 2-Oxoglutarate + Glycine. Glycine + 2-Oxoglutarate <=> Glyoxylate + L-Glutamate (R00372, EC 2.6.1.44). Catalysed by alanine-glyoxylate transaminase / serine-glyoxylate transaminase / serine-pyruvate transaminase: MARPU_11885.
- Glyoxylate => Glycine. L-Alanine + Glyoxylate <=> Pyruvate + Glycine (R00369, EC 2.6.1.44). Catalysed by alanine-glyoxylate transaminase / serine-glyoxylate transaminase / serine-pyruvate transaminase: MARPU_11885.
- Acetate => Acetyl-CoA. ATP + Acetate + CoA <=> AMP + Diphosphate + Acetyl-CoA (R00235, EC 6.2.1.1). Catalysed by acetyl-CoA synthetase: MARPU_14615.
- 10-Formyltetrahydrofolate => 5,10-Methenyltetrahydrofolate. 5,10-Methenyltetrahydrofolate + H2O <=> 10-Formyltetrahydrofolate + H+ (R01655, EC 3.5.4.9). Catalysed by methylenetetrahydrofolate dehydrogenase (NADP+) / methenyltetrahydrofolate cyclohydrolase: MARPU_09665.
- 5,10-Methenyltetrahydrofolate => 5,10-Methylenetetrahydrofolate. 5,10-Methylenetetrahydrofolate + NADP+ <=> 5,10-Methenyltetrahydrofolate + NADPH (R01220, EC 1.5.1.5). Catalysed by methylenetetrahydrofolate dehydrogenase (NADP+) / methenyltetrahydrofolate cyclohydrolase: MARPU_09665.
- 5,10-Methylenetetrahydrofolate => 5-Methyltetrahydrofolate. 5-Methyltetrahydrofolate + NAD+ <=> 5,10-Methylenetetrahydrofolate + NADH + H+ (R07168, EC 1.5.1.54). Catalysed by methylenetetrahydrofolate reductase (NADH): MARPU_13560.
- Oxaloacetate => Phosphoenolpyruvate. ATP + Oxaloacetate <=> ADP + Phosphoenolpyruvate + CO2 (R00341, EC 4.1.1.49). Catalysed by phosphoenolpyruvate carboxykinase (ATP): MARPU_14650.
- L-Serine => O-Acetyl-L-serine. L-Serine + Acetyl-CoA <=> O-Acetyl-L-serine + CoA (R00586, EC 2.3.1.30). Catalysed by serine O-acetyltransferase: MARPU_13690.
- D-Ribose 5-phosphate <=> 5-Phospho-alpha-D-ribose 1-diphosphate. ATP + D-Ribose 5-phosphate <=> AMP + 5-Phospho-alpha-D-ribose 1-diphosphate (R01049, EC 2.7.6.1). Catalysed by ribose-phosphate pyrophosphokinase: MARPU_03605.
- 2-Oxoglutarate <=> L-Glutamate. L-Glutamate + NADP+ + H2O <=> 2-Oxoglutarate + Ammonia + NADPH + H+ (R00248, EC 1.4.1.3). Catalysed by glutamate dehydrogenase (NAD(P)+): MARPU_00500.
- 2-Methylcitrate => (Z)-But-2-ene-1,2,3-tricarboxylate. 2-Methylcitrate <=> (Z)-But-2-ene-1,2,3-tricarboxylate + H2O (R04424, EC 4.2.1.79). Catalysed by 2-methylcitrate dehydratase: prpD (MARPU_01240).
- 2-Oxoglutarate => Succinyl-CoA. 2-Oxoglutarate + CoA + NAD+ <=> Succinyl-CoA + CO2 + NADH + H+ (R08549, EC 1.2.1.105). Catalysed by 2-oxoglutarate dehydrogenase E1 component: MARPU_12605; dihydrolipoyl dehydrogenase: MARPU_06545; 2-oxoglutarate dehydrogenase E2 component (dihydrolipoamide succinyltransferase): MARPU_12610.
- alpha-D-Glucose 6-phosphate <=> beta-D-Fructose 6-phosphate (R02740, EC 5.3.1.9). Catalysed by glucose-6-phosphate isomerase: MARPU_15070.
- L-Serine => Ammonia + Pyruvate. L-Serine <=> Pyruvate + Ammonia (R00220, EC 4.3.1.19). Catalysed by threonine dehydratase: MARPU_01935.

Other genes on the map
- prpB (MARPU_01250): 2-methylisocitrate lyase [K03417; EC 4.1.3.30]

Modules complete in this genome
- Serine biosynthesis, glycerate-3P => serine (M00020)
- Citrate cycle, first carbon oxidation, oxaloacetate => 2-oxoglutarate (M00010)
- Citrate cycle, second carbon oxidation, 2-oxoglutarate => oxaloacetate (M00011)
- Glyoxylate cycle (M00012)
- Glycolysis, core module involving three-carbon compounds (M00002)
- Pentose phosphate pathway (Pentose phosphate cycle) (M00004)
- PRPP biosynthesis, ribose-5P => PRPP (M00005)
- Pentose phosphate pathway, oxidative phase, glucose-6P => ribulose-5P (M00006)
- Glycolysis (Embden-Meyerhof pathway), glucose => pyruvate (M00001)
- Pentose phosphate pathway, non-oxidative phase, fructose-6P => ribose-5P (M00007)
- Citrate cycle (TCA cycle, Krebs cycle) (M00009)
- Glycine cleavage system (M00621)
- Phosphate acetyltransferase-acetate kinase pathway, acetyl-CoA => acetate (M00579)
- CAM (Crassulacean acid metabolism), dark (M00168)
- Pyruvate oxidation, pyruvate => acetyl-CoA (M00307)
- Reductive pentose phosphate cycle (Calvin cycle) (M00165)
- CAM (Crassulacean acid metabolism), light (M00169)
- Methylcitrate cycle (M00982)
